Pathway: Purine metabolism - Synechococcus elongatus PCC6301
KEGG pathway syc00230
Organism: Synechococcus elongatus PCC6301 (Prokaryotes > Bacteria > Cyanobacteriota > Synechococcus)
Projected from a reference pathway through KEGG orthologs, so not all of it need apply to this organism.
Class: Metabolism > Nucleotide metabolism

[De novo purine biosynthesis, PRPP + glutamine => IMP (module M00048, complete in this genome)]
(1) 5-Phospho-alpha-D-ribose 1-diphosphate + L-Glutamine => 5-Phosphoribosylamine. 5-Phosphoribosylamine + Diphosphate + L-Glutamate <=> L-Glutamine + 5-Phospho-alpha-D-ribose 1-diphosphate + H2O (R01072, EC 2.4.2.14). Catalysed by amidophosphoribosyltransferase: purF (syc1493_c).
(2) 5-Phosphoribosylamine => 5'-Phosphoribosylglycinamide. ATP + 5-Phosphoribosylamine + Glycine <=> ADP + Orthophosphate + 5'-Phosphoribosylglycinamide (R04144, EC 6.3.4.13). Catalysed by phosphoribosylamine---glycine ligase: purD (syc0617_d).
(3) 5'-Phosphoribosylglycinamide => 5'-Phosphoribosyl-N-formylglycinamide. 10-Formyltetrahydrofolate + 5'-Phosphoribosylglycinamide <=> Tetrahydrofolate + 5'-Phosphoribosyl-N-formylglycinamide (R04325, EC 2.1.2.2). Catalysed by phosphoribosylglycinamide formyltransferase 1: purN (syc0584_d). Alternatively: Formate + ATP + 5'-Phosphoribosylglycinamide <=> ADP + Orthophosphate + 5'-Phosphoribosyl-N-formylglycinamide (R06974, EC 6.3.1.21). Catalysed by phosphoribosylglycinamide formyltransferase 2: purT (syc0935_d).
(4) 5'-Phosphoribosyl-N-formylglycinamide => 2-(Formamido)-N1-(5'-phosphoribosyl)acetamidine. ATP + 5'-Phosphoribosyl-N-formylglycinamide + L-Glutamine + H2O <=> ADP + Orthophosphate + 2-(Formamido)-N1-(5'-phosphoribosyl)acetamidine + L-Glutamate (R04463, EC 6.3.5.3). Catalysed by phosphoribosylformylglycinamidine synthase subunit PurS: syc0721_c; phosphoribosylformylglycinamidine synthase subunit PurQ / glutaminase: purL (syc0720_c); phosphoribosylformylglycinamidine synthase subunit PurL: purL (syc1494_c).
(5) 2-(Formamido)-N1-(5'-phosphoribosyl)acetamidine => Aminoimidazole ribotide. ATP + 2-(Formamido)-N1-(5'-phosphoribosyl)acetamidine <=> ADP + Orthophosphate + Aminoimidazole ribotide (R04208, EC 6.3.3.1). Catalysed by phosphoribosylformylglycinamidine cyclo-ligase: purM (syc0689_c).
(6) Aminoimidazole ribotide => 5-Carboxyamino-1-(5-phospho-D-ribosyl)imidazole. ATP + Aminoimidazole ribotide + HCO3- <=> ADP + Orthophosphate + 5-Carboxyamino-1-(5-phospho-D-ribosyl)imidazole (R07404, EC 6.3.4.18). Catalysed by 5-(carboxyamino)imidazole ribonucleotide synthase: purK (syc0128_c).
(7) 5-Carboxyamino-1-(5-phospho-D-ribosyl)imidazole <=> 1-(5-Phospho-D-ribosyl)-5-amino-4-imidazolecarboxylate (R07405, EC 5.4.99.18). Catalysed by 5-(carboxyamino)imidazole ribonucleotide mutase: purE (syc1077_c).
(8) 1-(5-Phospho-D-ribosyl)-5-amino-4-imidazolecarboxylate <=> 1-(5'-Phosphoribosyl)-5-amino-4-(N-succinocarboxamide)-imidazole. ATP + 1-(5-Phospho-D-ribosyl)-5-amino-4-imidazolecarboxylate + L-Aspartate <=> ADP + Orthophosphate + 1-(5'-Phosphoribosyl)-5-amino-4-(N-succinocarboxamide)-imidazole (R04591, EC 6.3.2.6). Catalysed by phosphoribosylaminoimidazole-succinocarboxamide synthase: purC (syc0615_c).
(9) 1-(5'-Phosphoribosyl)-5-amino-4-(N-succinocarboxamide)-imidazole <=> 1-(5'-Phosphoribosyl)-5-amino-4-imidazolecarboxamide. 1-(5'-Phosphoribosyl)-5-amino-4-(N-succinocarboxamide)-imidazole <=> Fumarate + 1-(5'-Phosphoribosyl)-5-amino-4-imidazolecarboxamide (R04559, EC 4.3.2.2). Catalysed by adenylosuccinate lyase: purB (syc1198_d).
(10) 1-(5'-Phosphoribosyl)-5-amino-4-imidazolecarboxamide => 1-(5'-Phosphoribosyl)-5-formamido-4-imidazolecarboxamide. 10-Formyltetrahydrofolate + 1-(5'-Phosphoribosyl)-5-amino-4-imidazolecarboxamide <=> Tetrahydrofolate + 1-(5'-Phosphoribosyl)-5-formamido-4-imidazolecarboxamide (R04560, EC 2.1.2.3). Catalysed by phosphoribosylaminoimidazolecarboxamide formyltransferase / IMP cyclohydrolase: purH (syc1119_c).
(11) 1-(5'-Phosphoribosyl)-5-formamido-4-imidazolecarboxamide <=> IMP. IMP + H2O <=> 1-(5'-Phosphoribosyl)-5-formamido-4-imidazolecarboxamide (R01127, EC 3.5.4.10). Catalysed by phosphoribosylaminoimidazolecarboxamide formyltransferase / IMP cyclohydrolase: purH.

[Guanine ribonucleotide biosynthesis, IMP => GDP,GTP (module M00050, complete in this genome)]
(1) IMP => Xanthosine 5'-phosphate. IMP + NAD+ + H2O <=> Xanthosine 5'-phosphate + NADH + H+ (R01130, EC 1.1.1.205). Catalysed by IMP dehydrogenase: guaB (syc2263_d).
(2) Xanthosine 5'-phosphate => GMP. ATP + Xanthosine 5'-phosphate + Ammonia <=> AMP + Diphosphate + GMP (R01230, EC 6.3.5.2). Catalysed by GMP synthase (glutamine-hydrolysing): guaA (syc1322_d). Alternatively: ATP + Xanthosine 5'-phosphate + L-Glutamine + H2O <=> AMP + Diphosphate + GMP + L-Glutamate (R01231, EC 6.3.5.2). Catalysed by GMP synthase (glutamine-hydrolysing): guaA.
(3) GMP <=> GDP. ATP + GMP <=> ADP + GDP (R00332, EC 2.7.4.8). Catalysed by guanylate kinase: syc0359_c.
(4) GDP <=> GTP. ATP + GDP <=> ADP + GTP (R00330, EC 2.7.4.6). Catalysed by nucleoside-diphosphate kinase: ndk (syc1609_d).

[Adenine ribonucleotide biosynthesis, IMP => ADP,ATP (module M00049, complete in this genome)]
(1) IMP => N6-(1,2-Dicarboxyethyl)-AMP. GTP + IMP + L-Aspartate <=> GDP + Orthophosphate + N6-(1,2-Dicarboxyethyl)-AMP (R01135, EC 6.3.4.4). Catalysed by adenylosuccinate synthase: purA (syc1696_d).
(2) N6-(1,2-Dicarboxyethyl)-AMP => AMP. N6-(1,2-Dicarboxyethyl)-AMP <=> Fumarate + AMP (R01083, EC 4.3.2.2). Catalysed by adenylosuccinate lyase: purB.
(3) AMP <=> ADP. ATP + AMP <=> 2 ADP (R00127, EC 2.7.4.3). Catalysed by adenylate kinase: adk (syc1884_d).
(4) ADP <=> ATP. ATP + NDP <=> ADP + Nucleoside triphosphate (R00331, EC 2.7.4.6). Catalysed by nucleoside-diphosphate kinase: ndk.

[Adenine ribonucleotide degradation, AMP => Urate (module M00958, partly present)]
(1) AMP => IMP. Reaction R00181. No gene is listed for this step.
(2) IMP => Inosine. IMP + H2O <=> Inosine + Orthophosphate (R01126, EC 3.1.3.5). Catalysed by 5'/3'-nucleotidase: surE (syc2030_d).
(3) From the substrate of step 1: AMP => Adenosine. AMP + H2O <=> Adenosine + Orthophosphate (R00183, EC 3.1.3.5). Catalysed by 5'/3'-nucleotidase: surE.
(4) Adenosine => Inosine. Adenosine + H2O <=> Inosine + Ammonia (R01560, EC 3.5.4.4). Catalysed by adenosine deaminase: syc1695_c; purine-nucleoside/S-methyl-5'-thioadenosine phosphorylase / adenosine deaminase: syc1167_c.
(5) Inosine <=> Hypoxanthine. Inosine + Orthophosphate <=> Hypoxanthine + alpha-D-Ribose 1-phosphate (R01863, EC 2.4.2.1). Catalysed by purine-nucleoside/S-methyl-5'-thioadenosine phosphorylase / adenosine deaminase: syc1167_c.
(6) Hypoxanthine => Xanthine. Reaction R01768 or R01769. No gene is listed for this step.
(7) Xanthine => Urate. Reaction R02103 or R02107. No gene is listed for this step.

[Guanine ribonucleotide degradation, GMP => Urate (module M00959, partly present)]
(1) GMP => Guanosine. GMP + H2O <=> Guanosine + Orthophosphate (R01227, EC 3.1.3.5). Catalysed by 5'/3'-nucleotidase: surE.
(2) Guanosine <=> Guanine. Guanosine + Orthophosphate <=> Guanine + alpha-D-Ribose 1-phosphate (R02147, EC 2.4.2.1). Catalysed by purine-nucleoside/S-methyl-5'-thioadenosine phosphorylase / adenosine deaminase: syc1167_c.
(3) Guanine => Xanthine. Guanine + H2O <=> Xanthine + Ammonia (R01676, EC 3.5.4.3). Catalysed by guanine deaminase: syc1383_d.
(4) Xanthine => Urate. Reaction R02103 or R02107. No gene is listed for this step.

[Further reactions]
* D-Ribose 5-phosphate => 5-Phospho-alpha-D-ribose 1-diphosphate. ATP + D-Ribose 5-phosphate <=> AMP + 5-Phospho-alpha-D-ribose 1-diphosphate (R01049, EC 2.7.6.1). Catalysed by ribose-phosphate pyrophosphokinase: kprS (syc1979_c).
* 1-(5'-Phosphoribosyl)-5-amino-4-imidazolecarboxamide <=> 5-Amino-4-imidazolecarboxyamide. 1-(5'-Phosphoribosyl)-5-amino-4-imidazolecarboxamide + Diphosphate <=> 5-Amino-4-imidazolecarboxyamide + 5-Phospho-alpha-D-ribose 1-diphosphate (R04378, EC 2.4.2.7). Catalysed by adenine phosphoribosyltransferase: apt (syc1650_d).
* dAMP <=> dADP. ATP + dAMP <=> ADP + dADP (R01547, EC 2.7.4.3). Catalysed by adenylate kinase: adk.
* dADP <=> dATP. ATP + dADP <=> ADP + dATP (R01137, EC 2.7.4.6). Catalysed by nucleoside-diphosphate kinase: ndk.
* dAMP <=> Deoxyadenosine. dAMP + H2O <=> Deoxyadenosine + Orthophosphate (R02088, EC 3.1.3.5). Catalysed by 5'/3'-nucleotidase: surE.
* Deoxyadenosine => Deoxyinosine. Deoxyadenosine + H2O <=> Deoxyinosine + Ammonia (R02556, EC 3.5.4.4). Catalysed by adenosine deaminase: syc1695_c.
* AMP <=> Adenine. AMP + Diphosphate <=> Adenine + 5-Phospho-alpha-D-ribose 1-diphosphate (R00190, EC 2.4.2.7). Catalysed by adenine phosphoribosyltransferase: apt.
* Adenosine <=> Adenine. Adenosine + Orthophosphate <=> Adenine + alpha-D-Ribose 1-phosphate (R01561, EC 2.4.2.1). Catalysed by purine-nucleoside/S-methyl-5'-thioadenosine phosphorylase / adenosine deaminase: syc1167_c.
* Xanthosine 5'-phosphate => Xanthosine. Xanthosine 5'-phosphate + H2O <=> Xanthosine + Orthophosphate (R02719, EC 3.1.3.5). Catalysed by 5'/3'-nucleotidase: surE.
* ADP => P1,P4-Bis(5'-adenosyl)tetraphosphate. ADP + ATP <=> Orthophosphate + P1,P4-Bis(5'-adenosyl)tetraphosphate (R00126, EC 2.7.7.53). Catalysed by sulfate adenylyltransferase (ADP) / ATP adenylyltransferase: syc0057_d.
* ATP => 3',5'-Cyclic AMP. ATP <=> 3',5'-Cyclic AMP + Diphosphate (R00089, EC 4.6.1.1). Catalysed by adenylate cyclase: cya2 (syc0865_c), cya2 (syc1902_d).
* 3',5'-Cyclic AMP => AMP. 3',5'-Cyclic AMP + H2O <=> AMP (R00191, EC 3.1.4.53). Catalysed by 3',5'-cyclic-AMP phosphodiesterase: syc0937_d.
* ATP => dATP. dATP + Thioredoxin disulfide + H2O <=> ATP + Thioredoxin (R02014, EC 1.17.4.2). Catalysed by ribonucleotide reductase, class II: syc0066_d.
* dGDP <=> dGTP. ATP + dGDP <=> ADP + dGTP (R01857, EC 2.7.4.6). Catalysed by nucleoside-diphosphate kinase: ndk.
* dGTP => dGMP. dGTP + H2O <=> dGMP + Diphosphate (R01855, EC 3.6.1.-). Catalysed by XTP/dITP diphosphohydrolase: syc0285_d.
* dGMP <=> Deoxyguanosine. dGMP + H2O <=> Deoxyguanosine + Orthophosphate (R01968, EC 3.1.3.5). Catalysed by 5'/3'-nucleotidase: surE.
* dGMP <=> dGDP. ATP + dGMP <=> ADP + dGDP (R02090, EC 2.7.4.8). Catalysed by guanylate kinase: syc0359_c.
* N6-Succino-2-amino-2'-deoxyadenylate => dZMP. N6-Succino-2-amino-2'-deoxyadenylate <=> dZMP + Fumarate (R12851, EC 4.3.2.2). Catalysed by adenylosuccinate lyase: purB.
* dZMP => dZDP. dZMP + ATP <=> dZDP + ADP (R12852, EC 2.7.4.8). Catalysed by guanylate kinase: syc0359_c.
* dZDP => dZTP. dZDP + ATP <=> dZTP + ADP (R12853, EC 2.7.4.6). Catalysed by nucleoside-diphosphate kinase: ndk.
* GTP => Guanosine 3'-diphosphate 5'-triphosphate. ATP + GTP <=> AMP + Guanosine 3'-diphosphate 5'-triphosphate (R00429, EC 2.7.6.5). Catalysed by GTP diphosphokinase / guanosine-3',5'-bis(diphosphate) 3'-diphosphatase: syc0179_c.
* Guanosine 3'-diphosphate 5'-triphosphate <=> Guanosine 3',5'-bis(diphosphate). Guanosine 3'-diphosphate 5'-triphosphate + H2O <=> Guanosine 3',5'-bis(diphosphate) + Orthophosphate (R03409, EC 3.6.1.11, 3.6.1.40). Catalysed by exopolyphosphatase / guanosine-5'-triphosphate,3'-diphosphate pyrophosphatase: ppx (syc2130_c).
* Guanosine 3',5'-bis(diphosphate) <=> GDP. Guanosine 3',5'-bis(diphosphate) + H2O <=> GDP + Diphosphate (R00336, EC 3.1.7.2). Catalysed by GTP diphosphokinase / guanosine-3',5'-bis(diphosphate) 3'-diphosphatase: syc0179_c.
* GTP => 3',5'-Cyclic GMP. GTP <=> 3',5'-Cyclic GMP + Diphosphate (R00434, EC 4.6.1.1). Catalysed by adenylate cyclase: cya2.
* GTP => dGTP. dGTP + Thioredoxin disulfide + H2O <=> GTP + Thioredoxin (R02020, EC 1.17.4.2). Catalysed by ribonucleotide reductase, class II: syc0066_d.
* IDP <=> ITP. ATP + IDP <=> ADP + ITP (R00722, EC 2.7.4.6). Catalysed by nucleoside-diphosphate kinase: ndk.
* ITP => IMP. ITP + H2O <=> IMP + Diphosphate (R00720, EC 3.6.1.66). Catalysed by XTP/dITP diphosphohydrolase: syc0285_d.
* ADP-ribose => D-Ribose 5-phosphate. ADP-ribose + H2O <=> AMP + D-Ribose 5-phosphate (R01054, EC 3.6.1.13, 3.6.1.-). Catalysed by ADP-ribose diphosphatase: syc1828_d.
* alpha-D-Ribose 1-phosphate <=> D-Ribose 5-phosphate (R01057, EC 5.4.2.2). Catalysed by phosphoglucomutase: syc1350_d.
* XTP => Xanthosine 5'-phosphate. XTP + H2O <=> Xanthosine 5'-phosphate + Diphosphate (R02720, EC 3.6.1.66). Catalysed by XTP/dITP diphosphohydrolase: syc0285_d.
* dIDP <=> dITP. ATP + dIDP <=> ADP + dITP (R03530, EC 2.7.4.6). Catalysed by nucleoside-diphosphate kinase: ndk.
* dITP => 2'-Deoxyinosine 5'-phosphate. dITP + H2O <=> 2'-Deoxyinosine 5'-phosphate + Diphosphate (R03531, EC 3.6.1.66). Catalysed by XTP/dITP diphosphohydrolase: syc0285_d.
* 3'-AMP => Adenosine. 3'-AMP + H2O <=> Adenosine + Orthophosphate (R01562, EC 3.1.3.6). Catalysed by 5'/3'-nucleotidase: surE.
* Guanosine 3'-phosphate => Guanosine. Guanosine 3'-phosphate + H2O <=> Guanosine + Orthophosphate (R02148, EC 3.1.3.6). Catalysed by 5'/3'-nucleotidase: surE.
* Sulfate => Adenylyl sulfate. ATP + Sulfate <=> Diphosphate + Adenylyl sulfate (R00529, EC 2.7.7.4). Catalysed by sulfate adenylyltransferase: met3 (syc1217_c).
* Adenylyl sulfate => 3'-Phosphoadenylyl sulfate. ATP + Adenylyl sulfate <=> ADP + 3'-Phosphoadenylyl sulfate (R00509, EC 2.7.1.25). Catalysed by adenylylsulfate kinase: cysC (syc0603_c).
* Adenylyl sulfate => P1,P4-Bis(5'-adenosyl)tetraphosphate. Adenylyl sulfate + ATP <=> Sulfate + P1,P4-Bis(5'-adenosyl)tetraphosphate (R01618, EC 2.7.7.53). Catalysed by sulfate adenylyltransferase (ADP) / ATP adenylyltransferase: syc0057_d.

[Compounds on the reference map, across all species]
ATP; ADP; CO2; Ammonia; AMP; GDP; Glycine; DNA; GTP; RNA; Glyoxylate; 3'-Phosphoadenylyl sulfate; Adenosine 3',5'-bisphosphate; Sulfate; L-Glutamine; ITP; Urea; IDP; D-Ribose 5-phosphate; 5-Phospho-alpha-D-ribose 1-diphosphate; IMP; dATP; GMP; Adenine; Carbamoyl phosphate; dADP; Oxalate; Adenosine; Adenylyl sulfate; Guanine; Hypoxanthine; dGTP; HCO3-; Inosine; ADP-ribose; Deoxyguanosine; dAMP; dGDP; dGMP; Urate; Xanthine; Guanosine; Allantoate; Deoxyadenosine; 3',5'-Cyclic AMP; (S)-Ureidoglycolate; alpha-D-Ribose 1-phosphate; Xanthosine 5'-phosphate; XTP; Oxalureate; 3',5'-Cyclic GMP; Guanosine 3',5'-bis(diphosphate); P1,P4-Bis(5'-adenosyl)tetraphosphate; P1,P4-Bis(5'-guanosyl) tetraphosphate; dIDP; dITP; 3'-AMP; Oxamate; Xanthosine; (S)-Ureidoglycine; (R)(-)-Allantoin; (S)-Allantoin; 2',3'-Cyclic AMP; N-Formiminoglycine; 5-Phosphoribosylamine; Aminoimidazole ribotide; Adenosine tetraphosphate; Inosine 5'-tetraphosphate; N6-(1,2-Dicarboxyethyl)-AMP; 5'-Phosphoribosylglycinamide; 5-Amino-4-imidazolecarboxyamide; 5'-Phosphoribosyl-N-formylglycinamide; P1,P4-Bis(5'-xanthosyl) tetraphosphate; Guanosine 3'-diphosphate 5'-triphosphate; 2-(Formamido)-N1-(5'-phosphoribosyl)acetamidine; 1-(5'-Phosphoribosyl)-5-amino-4-imidazolecarboxamide; 1-(5'-Phosphoribosyl)-5-formamido-4-imidazolecarboxamide; 1-(5-Phospho-D-ribosyl)-5-amino-4-imidazolecarboxylate; 1-(5'-Phosphoribosyl)-5-amino-4-(N-succinocarboxamide)-imidazole; 5-Aminoimidazole; Deoxyinosine; Urate-3-ribonucleoside; 5-Ureido-4-imidazole carboxylate; 5-Amino-4-imidazole carboxylate; Acetyl adenylate; Guanosine 3'-phosphate; 2',3'-Cyclic GMP; Imidazolone; 2'-Deoxyinosine 5'-phosphate; P1,P3-Bis(5'-adenosyl) triphosphate; 5'-Benzoylphosphoadenosine; 5'-Butyrylphosphoinosine; 5-Hydroxyisourate; 5-Hydroxy-2-oxo-4-ureido-2,5-dihydro-1H-imidazole-5-carboxylate; 5-Carboxyamino-1-(5-phospho-D-ribosyl)imidazole; N6-Succino-2-amino-2'-deoxyadenylate; dZMP; dZDP; dZTP; 8-Hydroxyadenine; 2,8-Dihydroxyadenine

[Modules complete in this genome]
* De novo purine biosynthesis, PRPP + glutamine => IMP (M00048)
* Adenine ribonucleotide biosynthesis, IMP => ADP,ATP (M00049)
* Guanine ribonucleotide biosynthesis, IMP => GDP,GTP (M00050)
* PRPP biosynthesis, ribose-5P => PRPP (M00005)

[Related pathways]
* Pentose phosphate pathway; Arginine biosynthesis; Alanine, aspartate and glutamate metabolism; Glycine, serine and threonine metabolism; Histidine metabolism; Glyoxylate and dicarboxylate metabolism; Thiamine metabolism; Riboflavin metabolism; Folate biosynthesis
